One subsystem of 1640515.0 (lanl/friendlyNets), a genome-scale metabolic model of Candidatus Sysuimicrobiota bacterium CSP1-3: 3 reactions and 2 genes.
The model file names no subsystems; reactions are grouped by the subsystem or pathway that their identifiers have in BiGG, VMH, KEGG or MetaCyc, so a group may be only a fragment of its pathway.

1. 1,4-dihydroxy-2-naphthoate octaprenyltransferase, EC 2.5.1.74
   1-4-Dihydroxy-2-naphthoate + Farnesylfarnesylgeraniol -> 2-Demethylmenaquinol 8 + CO2 + PPi  (cytosol)
   Genes: KRT76078.1

2. GTP 7,8-8,9-dihydrolase, EC 3.5.4.16
   H2O + GTP -> Formate + H+ + 7,8-Dihydroneopterin 3'-triphosphate  (cytosol)
   Genes: KRT75614.1

3. 5-demethylubiquinone-8 methyltransferase, EC 2.1.1.64
   S-Adenosyl-L-methionine + 2-Octaprenyl-3-methyl-5-hydroxy-6-methoxy-1,4-benzoquinone -> S-Adenosyl-homocysteine + H+ + Ubiquinol-8  (cytosol)

Subsystem: superpathway of chorismate metabolism